Model Exported from COBRA Toolbox (Ampholyt/ppa-yli-comparison): Nicotinate and nicotinamide metabolism
Organism: Yarrowia lipolytica CLIB122
17 reactions and 12 genes.

1. ATP:nicotinamide-nucleotide adenylyltransferase, EC 2.7.7.18
   H+ + ATP + Nicotinamide D-ribonucleotide -> NAD+ + Diphosphate  (mitochondrion)
   Genes: YALI0E25652g

2. Deamido-NAD+:L-glutamine amido-ligase (AMP-forming), EC 6.3.5.1
   L-Glutamine + H2O + ATP + Deamino-NAD+ -> H+ + NAD+ + L-Glutamate + Diphosphate + AMP  (cytoplasm)
   Genes: YALI0A20108g

3. ATP:nicotinamide-nucleotide adenylyltransferase, EC 2.7.7.1
   H+ + ATP + Nicotinate D-ribonucleotide -> Diphosphate + Deamino-NAD+  (mitochondrion)
   Genes: YALI0E25652g

4. Nicotinate-nucleotide:pyrophosphate phosphoribosyltransferase (carboxylating), EC 2.4.2.19
   2 H+ + 5-Phospho-alpha-D-ribose 1-diphosphate + Quinolinate -> Diphosphate + CO2 + Nicotinate D-ribonucleotide  (cytoplasm)
   Genes: YALI0E07073g

5. Nicotinate D-ribonucleotide phosphohydrolase, EC 3.1.3.5
   H2O + Nicotinate D-ribonucleotide <-> Orthophosphate + Nicotinate D-ribonucleoside  (cytoplasm)
   Genes: YALI0A08217g or YALI0C19866g

6. Nicotinate D-ribonucleoside:orthophosphate ribosyltransferase, EC 2.4.2.1
   Orthophosphate + Nicotinate D-ribonucleoside <-> H+ + Nicotinate + alpha-D-Ribose 1-phosphate  (cytoplasm)
   Genes: YALI0F30129g

7. Nicotinate D-ribonucleotide:diphosphate phosphoribosyltransferase, EC 2.4.2.11
   H+ + 5-Phospho-alpha-D-ribose 1-diphosphate + Nicotinate -> Diphosphate + Nicotinate D-ribonucleotide  (cytoplasm)
   Genes: YALI0B00220g

8. N-Ribosylnicotinamide:orthophosphate ribosyltransferase, EC 2.4.2.1
   Orthophosphate + N-Ribosylnicotinamide <-> H+ + Nicotinamide + alpha-D-Ribose 1-phosphate  (cytoplasm)
   Genes: YALI0F30129g

9. Nicotinamide amidohydrolase, EC 3.5.1.19
   H2O + Nicotinamide -> NH3 + Nicotinate  (cytoplasm)
   Genes: YALI0A21153g

10. NO NAME, EC 2.7.1.22
   ATP + Nicotinate D-ribonucleoside -> H+ + ADP + Nicotinate D-ribonucleotide  (cytoplasm)
   Genes: YALI0B14729g

11. nicotinate D-ribonucleoside ribohydrolase, EC 3.2.2.3
   H2O + Nicotinate D-ribonucleoside -> Nicotinate + D-Ribose  (cytoplasm)
   Genes: YALI0F03597g

12. N-ribosylnicotinamide ribohydrolase, EC 2.4.1.141
   H2O + Nicotinamide-beta-riboside -> Nicotinamide + D-Ribose  (cytoplasm)
   Genes: YALI0B11440g

13. NAD+ phosphohydrolase, EC 3.2.2.3
   NAD+ + H2O -> AMP + Nicotinamide D-ribonucleotide  (cytoplasm)
   Genes: YALI0F03597g

14. Nicotinamide ribonucleotide phosphohydrolase, EC 3.1.3.5
   H2O + Nicotinamide D-ribonucleotide -> Orthophosphate + N-Ribosylnicotinamide  (cytoplasm)
   Genes: YALI0A08217g or YALI0C19866g

15. ATP:N-ribosylnicotinamide 5'-phosphotransferase, EC 2.7.1.22
   ATP + N-Ribosylnicotinamide -> H+ + ADP + Nicotinamide D-ribonucleotide  (cytoplasm)
   Genes: YALI0B14729g

16. Deamino-NAD+ nucleotidohydrolase, EC 3.6.1.22
   H2O + Deamino-NAD+ -> AMP + Nicotinate D-ribonucleotide  (cytoplasm)
   Genes: YALI0F08283g

17. ATP:NAD+ 2'-phosphotransferase, EC 3.6.1.22
   NAD+ + ATP -> NADP+ + ADP  (cytoplasm)
   Genes: YALI0F08283g

Genes: YALI0E25652g, YALI0A20108g, YALI0A21153g, YALI0B00220g, YALI0F30129g, YALI0A08217g, YALI0C19866g, YALI0E07073g, YALI0B14729g, YALI0B11440g, YALI0F03597g, YALI0F08283g